Unknown_SEED_model (yw595/SEED): Valine, leucine and isoleucine degradation
Organism: Escherichia coli B41
8 reactions and 6 genes.
The model file names no subsystems; reactions are grouped by the subsystem or pathway that their identifiers have in BiGG, VMH, KEGG or MetaCyc, so a group may be only a fragment of its pathway.

1. L-Isoleucine:2-oxoglutarate aminotransferase, EC 2.6.1.42
   2-Oxoglutarate + L-Isoleucine <=> L-Glutamate + 3MOP  (cytosol)
   Genes: peg.4921

2. L-Leucine:2-oxoglutarate aminotransferase, EC 2.6.1.6
   2-Oxoglutarate + L-Leucine <=> L-Glutamate + 4MOP  (cytosol)
   Genes: peg.4921

3. L-Valine:2-oxoglutarate aminotransferase, EC 2.6.1.6
   2-Oxoglutarate + L-Valine <=> L-Glutamate + 3-Methyl-2-oxobutanoate  (cytosol)
   Genes: peg.4921

4. (S)-3-Hydroxyisobutyryl-CoA hydro-lyase, EC 4.2.1.17
   H2O + Methacrylyl-CoA <=> (S)-3-Hydroxyisobutyryl-CoA  (cytosol)
   Genes: (peg.4991) or (peg.3323)

5. (2S,3S)-3-hydroxy-2-methylbutanoyl-CoA:NAD+ oxidoreductase, EC 1.1.1.35
   NAD + 2-methyl-3-hydroxy-butyryl-CoA <=> NADH + H+ + 2-Methylacetoacetyl-CoA  (cytosol)
   Genes: (peg.4991) or (peg.3323)

6. Propanoyl-CoA:acetyl-CoA C-acyltransferase, EC 2.3.1.16
   Acetyl-CoA + Propionyl-CoA <=> CoA + 2-Methylacetoacetyl-CoA  (cytosol)
   Genes: (peg.4990) or (peg.3324)

7. (R)-2-Methyl-3-oxopropanoyl-CoA CoA-carbonylmutase, EC 5.4.99.2
   L-methylmalonyl-CoA <=> Succinyl-CoA  (cytosol)
   Genes: peg.3910

8. (2S,3S)-3-Hydroxy-2-methylbutanoyl-CoA hydro-liase, EC 4.2.1.17
   2-methyl-3-hydroxy-butyryl-CoA <=> H2O + Tiglyl-CoA  (cytosol)
   Genes: (peg.4991) or (peg.3323)